Cardiolipin Biosynthesis CL(i-13:0/i-22:0/i-19:0/a-17:0) (SMP0060415, PW061365)

Organism: Homo sapiens
Category: Disease

Summary:
Cardiolipin (CL) is an important component of the inner mitochondrial membrane where it constitutes about 20% of the total lipid composition. It is essential for the optimal function of numerous enzymes that are involved in mitochondrial energy metabolism. (Wikipedia) Cardiolipin biosynthesis occurs mainly in the mitochondria, but there also exists an alternative synthesis route for CDP-diacylglycerol that takes place in the endoplasmic reticulum. This second route may supplement this pathway. All membrane-localized enzymes are coloured dark green in the image. First, dihydroxyacetone phosphate (or glycerone phosphate) from glycolysis is used by the cytosolic enzyme glycerol-3-phosphate dehydrogenase [NAD(+)] to synthesize sn-glycerol 3-phosphate. Second, the mitochondrial outer membrane enzyme glycerol-3-phosphate acyltransferase esterifies an acyl-group to the sn-1 position of sn-glycerol 3-phosphate to form 1-acyl-sn-glycerol 3-phosphate (lysophosphatidic acid or LPA). Third, the enzyme 1-acyl-sn-glycerol-3-phosphate acyltransferase converts LPA into phosphatidic acid (PA or 1,2-diacyl-sn-glycerol 3-phosphate) by esterifying an acyl-group to the sn-2 position of the glycerol backbone. PA is then transferred to the inner mitochondrial membrane to continue cardiolipin synthesis. Fourth, magnesium-dependent phosphatidate cytidylyltransferase catalyzes the conversion of PA into CDP-diacylglycerol. Fifth, CDP-diacylglycerol--glycerol-3-phosphate 3-phosphatidyltransferase synthesizes phosphatidylglycerophosphate (PGP). Sixth, phosphatidylglycerophosphatase and protein-tyrosine phosphatase dephosphorylates PGP to form phosphatidylglycerol (PG). Last, cardiolipin synthase catalyzes the synthesis of cardiolipin by transferring a phosphatidyl group from a second CDP-diacylglycerol to PG. It requires a divalent metal cation cofactor. Newly synthesized cardiolipins undergo remodeling, a process carried out by the enzyme tafazzin. A mutated tafazzin gene disrupts this post-synthetic remodeling and causes Barth syndrome (BTHS), an X-linked human disease (PMID: 16973164). BTHS patients seem to lack acyl specificity and consequently, many potential cardiolipin species can exist (PMID: 16226238).

Steps:
1. NADH + Dihydroxyacetone phosphate + Hydrogen Ion => NAD + Glycerol 3-phosphate; catalyst: Glycerol-3-phosphate dehydrogenase [NAD(+)], cytoplasmic (GPD1)
2. Isotridecanoyl-CoA + Glycerol 3-phosphate => Coenzyme A + LPA(i-13:0/0:0); catalyst: Glycerol-3-phosphate acyltransferase 1, mitochondrial (GPAM)
3. LPA(i-13:0/0:0) + Isodocosanoyl-CoA => Coenzyme A + PA(i-13:0/i-22:0); catalyst: 1-acyl-sn-glycerol-3-phosphate acyltransferase epsilon (AGPAT5)
4. Cytidine triphosphate + PA(i-13:0/i-22:0) => CDP-DG(i-13:0/i-22:0) + Pyrophosphate; catalyst: Phosphatidate cytidylyltransferase 2 (CDS2); EC 2.7.7.41
5. CDP-DG(i-13:0/i-22:0) + Glycerol 3-phosphate => Cytidine monophosphate + PGP(i-13:0/i-22:0); catalyst: CDP-diacylglycerol--glycerol-3-phosphate 3-phosphatidyltransferase, mitochondrial (PGS1); EC 2.7.8.5
6. Water + PGP(i-13:0/i-22:0) => PG(i-13:0/i-22:0) + Phosphate; catalyst: Phosphatidylglycerophosphatase and protein-tyrosine phosphatase 1 (PTPMT1)
7. PG(i-13:0/i-22:0) + CDP-DG(i-19:0/a-17:0) => Cytidine monophosphate + CL(i-13:0/i-22:0/i-19:0/a-17:0); catalyst: Cardiolipin synthase (CRLS1)

Linked pathways:
Glycolysis via Dihydroxyacetone phosphate

Proteins:
Phosphatidate cytidylyltransferase 2 (CDS2, O95674); Cardiolipin synthase (CRLS1, Q9UJA2); CDP-diacylglycerol--glycerol-3-phosphate 3-phosphatidyltransferase, mitochondrial (PGS1, Q32NB8); Glycerol-3-phosphate acyltransferase 1, mitochondrial (GPAM, Q9HCL2); Glycerol-3-phosphate dehydrogenase [NAD(+)], cytoplasmic (GPD1, P21695); Phosphatidylglycerophosphatase and protein-tyrosine phosphatase 1 (PTPMT1, Q8WUK0); 1-acyl-sn-glycerol-3-phosphate acyltransferase epsilon (AGPAT5, Q9NUQ2)

Metabolites:
CDP-DG(i-13:0/i-22:0); CDP-DG(i-19:0/a-17:0); CL(i-13:0/i-22:0/i-19:0/a-17:0); Coenzyme A; Cytidine monophosphate; Cytidine triphosphate; Dihydroxyacetone phosphate; Glycerol 3-phosphate; Hydrogen Ion; Isodocosanoyl-CoA; Isotridecanoyl-CoA; LPA(i-13:0/0:0); NAD; NADH; PA(i-13:0/i-22:0); PG(i-13:0/i-22:0); PGP(i-13:0/i-22:0); Phosphate; Pyrophosphate; Water

References:
PMID 16678169, PMID 21173190, PMID 22409430, PMID 18238778, PMID 16460752, PMID 24549054, PMID 7772607, PMID 14702039, PMID 17974005